Exchange/demand reaction in Escherichia coli KTE216
Subsystem of AGORA2 Escherichia coli KTE216, a genome-scale metabolic model of Escherichia coli KTE216, version 2.01. It holds 572 reactions and 115 genes.

- ATP + Water → ADP + proton + hydrogenphosphate in the cytosol. Demand for ATP, Cytosolic, no gene assigned.
- → DNA replication in the cytosol. DNA replication, encoded by A177_RS10260 and A177_RS01155 and A177_RS15270 and unknown genes and (A177_RS22240 or WP_000059111.1) and A177_RS21695 and unknown genes and (WP_001546041.1 or A177_RS05530) and A177_RS12175 and (A177_RS22255 or WP_000072072.1) and unknown gene and A177_RS04515 and A177_RS16420 and unknown gene and A177_RS14530 and (WP_001276120.1 or WP_000290833.1 or A177_RS24485 or A177_RS20250 or A177_RS19170) and A177_RS20985 and A177_RS22245 and A177_RS01240 and (WP_001141540.1 or A177_RS00970 or WP_000918810.1).
- → Protein biosynthesis in the cytosol. Protein biosynthesis, encoded by A177_RS04565 and A177_RS00425 and A177_RS24255 and A177_RS24265 and A177_RS24260 and A177_RS24235 and A177_RS24205 and A177_RS08695 and (A177_RS16075 or A177_RS24310) and A177_RS24230 and A177_RS24215 and A177_RS00420 and A177_RS22600 and A177_RS00975 and A177_RS00240 and A177_RS24270 and A177_RS24300 and A177_RS24295 and A177_RS03655 and A177_RS20720 and A177_RS24275 and A177_RS23910 and A177_RS17255 and A177_RS08705 and A177_RS24240 and A177_RS22595 and A177_RS07935 and A177_RS13295 and A177_RS12225 and A177_RS24200 and A177_RS16400 and A177_RS00525 and A177_RS18555 and A177_RS24250 and A177_RS18550 and A177_RS03670 and A177_RS20715 and unknown gene and A177_RS09085 and A177_RS00235 and A177_RS24335 and A177_RS18280 and A177_RS06105 and A177_RS20725 and (A177_RS24370 or WP_000004421.1) and A177_RS04090 and unknown gene and A177_RS24095 and A177_RS07985 and A177_RS08700 and (A177_RS16070 or A177_RS20980) and A177_RS14520 and A177_RS14985 and A177_RS12900 and A177_RS22235 and A177_RS17265 and unknown gene and A177_RS22980 and A177_RS03415 and A177_RS24280 and A177_RS18565 and A177_RS22985 and A177_RS24210 and A177_RS24220 and A177_RS08685 and A177_RS24325 and unknown gene and A177_RS24285 and A177_RS24315 and A177_RS16495 and A177_RS24100 and A177_RS24290 and A177_RS24245 and (A177_RS02415 or A177_RS19825) and A177_RS24320 and A177_RS08690 and A177_RS24225.
- → RNA transcription in the cytosol. RNA transcription, encoded by (A177_RS22230 or WP_000239730.1) and (A177_RS00505 or WP_001031057.1) and A177_RS24330 and A177_RS04855 and A177_RS01020 and A177_RS03665 and A177_RS20710 and (WP_000437380.1 or A177_RS00965) and A177_RS03855 and unknown genes and A177_RS20705.
Boundary reactions, cytosol, leaves the system: 4-Hydroxy-benzyl alcohol; 5-deoxyribose; 5-Methylthio-D-ribose; S-Adenosyl-4-methylthio-2-oxobutanoate; glycolaldehyde; Hydroquinone; Sodium; Biotin; 5-Deoxyadenosine; glycine betaine; KDO(2)-lipid IV(A) with laurate; [ThiS protein].
Boundary reactions, cytosol, both ways: 4,5-dihydroxy-2,3-pentanedione; Produced biomass; 5,6-Dimethylbenzimidazole; Sulfur; Thiocarboxy-[ThiS protein].
Boundary reactions, extracellular space, both ways: 1,5-Diaminopentane; 1-hydroxy S-ibuprofen; 1-hydroxy S-ibuprofen-glucuronide; 1-OH-midazolam-glucuronide; 1-OH-midazolam; 2-Dehydro-3-deoxy-D-gluconate; 2-Demethylmenaquinone 8; 2-hydroxy-atorvastatin-acid / ortho-hydroxy-atorvastatin acid; 2-hydroxy-atorvastatin-acyl-glucuronide; 2-hydroxy-atorvastatin-lactone / ortho-hydroxy-atorvastatin lactone; 2-hydroxy-atorvastatin-lactone-glucuronide; 2-hydroxy-S-ibuprofen; 2-hydroxy S-ibuprofen-glucuronide; 2-Hydroxyphenylacetate; 2-Oxobutanoate; 2-Hydroxycarbamazepine; 2-Hydroxy Carbamazepine Glucuronide; 2-Hydroxymetronidazole; 2-Hydroxymetronidazole Glucuronide; 3-hydroxy S-ibuprofen; 3-hydroxy S-ibuprofen-glucuronide; 3-methoxy-acetaminophen; 3-Hydroxycarbamazepine; 3-Hydroxy Carbamazepine Glucuronide; 3-Hydroxydesloratadine; 3-Hydroxydesloratadine Glucuronide; 3-Hydroxy N-Desethylamiodarone (3-Hydroxy_MDEA) (M8); 3-Hydroxy N-Desethylamiodarone Glucuronide (3-Hydroxy_MDEA_Glc) (M15); 3-Hydroxymorphinan; 3-Hydroxymorphinan O-Glucuronide; 4-Aminobutanoate; 4-Aminobenzoate; 4-Dehydroxytempol; 4-Dehydroxytempol 1-O-Glucuronide; 4-OH-midazolam-glucuronide; 4-Hydroxydiclofenac; 4-Hydroxydiclofenac Glucuronide; 4-Hydroxybenzyl Ketoprofen; 4-Hydroxybenzyl Ketoprofen Glucuronide; 4-Hydroxy Levamisole (M1); 4-Hydroxy Levamisole Glucuronide; 4-Hydroxymethamphetamine; 4-Hydroxymethamphetamine Glucuronide; 4-Hydroxypropanolol; 4-Hydroxypropranolol Glucuronide; 4-Hydroxytriazolam; 4-Hydroxy Triazolam Glucuronide; 4-Hydroxyvoriconazole; 4-Hydroxyvoriconazole Glucuronide; 4-OH-midazolam; 5-Aminosalicylic Acid (Mesalamine); 5-Fluorouracil; 5-Methyltetrahydrofolate; 5-Hydroxy-Sulfapyridine; 5-Hydroxy-Sulfapyridine-O-Glucuronide; 5-hydroxy-fluvastatin; 5-hydroxy-fluvastatin-glucuronide; 6-beta-OH-gliclazide; 6-beta-OH-gliclazide-glucuronide; 6-hydroxy-fluvastatin; 6-hydroxy-fluvastatin-glucuronide; 7-beta-OH-gliclazide; 7-beta-OH-gliclazide-glucuronide; 7-Dehydrochenodeoxycholate; 3alpha,12alpha-Dihydroxy-7-oxo-5beta-cholanate; 7-hydroxy-Efavirenz; 7-hydroxy-Efavirenz Glucuronide; 8,14-Dihydroxyefavirenz; 8,14-Dihydroxyefavirenz Glucuronide; 8-hydroxy-Efavirenz; 8-hydroxy-Efavirenz Glucuronide; chenodeoxycholate; L-cysteate(1-); N-Hydroxylated Phenacetin; N-Hydroxylated Phenacetin Glucuronide; R-6-Hydroxywarfarin; R-6-Hydroxywarfarin Glucuronate; R-7-Hydroxywarfarin; R-7-Hydroxy Warfarin Glucuronate; R-8-Hydroxywarfarin; R-8-Hydroxywarfarin Glucuronate; S-4-Hydroxywarfarin; S-4-Hydroxywarfarin Glucuronate; S-6-Hydroxywarfarin; S-6-Hydroxywarfarin Glucuronate; Acetate; N-Acetyl-5-Aminosalicylic Acid; Acetyl 4-Aminobenzoylglycine; Acetyl 4-Aminobenzoylglycine Glucuronide; Acetoacetate; Acetaldehyde; N-acetyl-D-glucosamine; N-Acetylisoniazid; acetaminophen/ paracetamol; Acetaminophen Glucuronide; Acetaminophen glucuronide; Adenosine; Adenosylcobalamin; 2-Oxoglutarate; D-alanine; L-alanine; L-alanyl-L-aspartate; L-alanyl-L-glutamine; L-alanyl-L-glutamate; L-alanylglycine; L-alanyl-L-histidine; L-alanyl-L-leucine; L-alanyl-L-threonine; Allantoin; 4-Hydroxyalprazolam; 4-Hydroxyalprazolam Glucuronide; Alpha-Hydroxyalprazolam; Alpha-Hydroxyalprazolam Glucuronide; Desmethylalfentanil (AM14); Desmethylalfentanil Glucuronide (AM14 Glucuronide); AM1c (cyclosporine); AM1c-glucuronide (cyclosporine); N-(4-Hydroxyphenyl)Propanamide (AM5); N-(4-Hydroxyphenyl)Propanamide Glucuronide (AM5 Glucuronide); Desmethylnoralfentanil (AM6); Desmethylnoralfentanil Glucuronide (AM6 Glucuronide); Amiodarone; Carboxylamiodarone (M12); Carboxylamiodarone Glucuronide (M19); Amiodarone Glucuronide (M16); 4-Aminobenzoylglycine; 4-Aminobenzoylglycine Glucuronide; Oxidation Product Of M3 M6; Amantadine M6 Glucuronide; L-arabinose; Arbutin; L-arginine; L-asparagine; L-aspartate; atorvastatin-acid; atorvastatin-acyl-glucuronide / G2; atorvastatin-ether-glucuronide -G1; atorvastatin-lactone; atorvastatin-lactone-ether-glucuronide / G3; (Bis-(P-Hydroxyphenyl)-Pyridyl-2-Methane; Bis-(P-Hydroxy-Phenyl)-Pyridyl-2-Methane Glucuronide; BILR 355; BILR M10; BILR M12; BILR M14; BILR M15; BILR M16; BILR M7; Bosentan; Bosentan Glucuronide.
Boundary reactions, extracellular space, both ways: Biotin; Butyrate; butanesulfonate; benzoate; Benzoic Acid Glucuronide; Benzamide; calcium(2+); S-carboxy ibuprofen; S-carboxy ibuprofen glucuronide; Cob(I)alamin; Cob(II)alamin; Carbamazepine; Carbamazepine Glucuronide; Cadmium; CD6168; CD6168 Glucuronide; L-cysteinylglycine; Chloramphenicol; Chloramphenicol 3-Glucuronide; Choline; Cholate; Citrate; Chloride; Celecoxib; Carboxycelecoxib; Carboxycelecoxib Glucuronide; Celecoxib Glucuronide; Clopidogrel Carboxylic Acid; Clopidogrel Acyl-Beta-D-Glucuronide; Carbon dioxide; Co2+; L-Carnitine; cerivastatin-M1; cerivastatin-M23; cytosine; crotonobetaine; Cu2+; cerivastatin-M1-glucuronide; cerivastatin-M23-glucuronide; Cytidine; Deaminated Amiodarone (M5); Deaminated Amiodarone Glucuronide (M14); 2-deoxyadenosine; Diclofenac; Diclofenac Acyl Glucuronide; deoxycholic acid; Deoxycytidine; Di-N-Desethylamiodarone (DDEA); Di-N-Desethylamiodarone Glucuronide Conjugate (DDEA_Glc); Desmethylastemizole; Desmethylastemozole Glucuronide; Gemcitabine; 2,2-Difluorodeoxyuridine; glycochenodeoxycholate; Deoxyguanosine; 5,6-Dihydro-5-fluorouracil; 2,3-dihydroxicinnamic acid; 3-(2,3-Dihydroxyphenyl)propanoate; Digoxin; Digoxin 16-Glucuronide; Deoxyinosine; Deleobuvir; Deleobuvir Glucuronide; Dimethylamine; Dimethyl sulfide; Dimethyl sulfoxide; 5-O-Desmethyl Donepezil; 6-O-Desmethyldonepezil; Donepezil Metabolite M11; Donepezil Metabolite M12; Donepezil Metabolite M13; Donepezil Metabolite M14; Donepezil Metabolite M9; Etravarine Dihydroxylated (M4, M5, M6); Etravarine Dihydroxylated Glucuronide; Dihydroxyvoriconazole; Dihydroxyvoriconazole Glucuronide; 2-deoxy-D-ribose; Deoxyuridine; Dextrorphan; Dextrorphan O-Glucuronide; Efavirenz; Efavirenz Glucuronide; Eltrombopag; Eltrombopag Glucuronide (M2); Eltrombopag M3 (Glucuronide Conjugate); Eltrombopag M4 (Glucuronide Conjugate); Estradiol c; 17beta-estradiol 3-glucosiduronic acid; Estriol c; 16-Glucuronide-estriol; Estrone cytosol; estrone 3-glucosiduronic acid; Ethanolamine; ethanesulfonate; Ethanol; Ezetimibe; Ezetimibe Glucuronide; formaldehyde; 5-Fluorocytosine; Fe2+; Fe3+; Ferrichrome; Folate; Formate; D-Fructose; D-Fructuronate; L-Fucose 1-phosphate; Fumarate; fluvastatin; fluvstatin-glucuronide; des-isopropyl-dihydro-fluvastatin-tetranor; des-isopropyl-dihydro-fluvastatin-tetranor-glucuronide; D-Glucose 6-phosphate; D-Galactose; D-Galactarate; D-Galactonate; galactitol; D-Galacturonate; D-Glucosamine; gamma-butyrobetaine; glycocholate; glucuronide-conjugate of 3-methoxy-acetaminophen; D-glucose; D-gluconate; D-glucarate(2-); D-glucuronate; L-glutamine; Galantamine; Galantamine Glucuronide; L-glutamate; Glycine; Glycyl-L-asparagine; Glycyl-L-aspartate; glycine betaine; Glycerol; Glycerol 3-phosphate; glycolate; Gly-Cys; Glycyl-L-glutamine; Glycyl-L-glutamate; Glycylleucine; Glycyl-L-methionine; Glycylphenylalanine; Glycylproline; Glycyl-L-tyrosine; Gemfibrozil; Gemfibrozil 1-O-Beta-Glucuronide; Gemfibrozil M1 (4-Ring Hydroxylated Metabolite); Gemfibrozil M2 (Benzyl Alcohol Metabolite).
Boundary reactions, extracellular space, both ways: Gemfibrozil M3 (Benzoic Acid Metabolite); M3 Glucuronide; M2 Glucuronide; M1 Glucuronide; Guanosine; glucuronide-thiomethyl-acetaminophen conjugate; proton; Hydrogen; Water; Hexadecanoate (n-C16:0); hexanesulfonate; Hg2+; L-histidine; Hesperetin; Hesperetin 3,7-Diglucuronide; Hesperetin 3-O-Glucuronide (Aglycone Of Hesperidin); Hesperetin 3-O-Sulfate; Hesperetin 3-O-Glucuronide 7-Sulfate; Hesperetin 7-O-Glucuronide (Aglycone Of Hesperidin); Hesperetin 7-O-Sulfate; Hesperetin 7-O-Glucuronide 3-Sulfate; Hypoxanthine; ibuprofen-S; ibuprofen acyl glucuronide; L-Idonate; L-isoleucine; Indomethacin; Indomethacin Glucuronide; indole-3-acetate; Indole; Inosine; Indinavir; Indanyl Glucuronide M1; Isethionic acid; Isoniazid; Isosorbide 5-Mononitrate; Isosorbide 5-Mononitrate 2-Beta-D-Glucuronide; potassium; Ketoprofen (2-(3-Benzoylphenyl)Propionic Acid); Ketoprofen Glucuronide; D-lactate; L-lactate; Lactulose; Lactose; L-leucine; Losartan-E3174/ losartan-M6; Losartan; Losartan-N1-glucuronide; Losartan-M4 (glucuronide derivative); Losartan-N2-glucuronide / Losartan-M7; L-lysine; L-malate; Maltose; Maltohexaose; maltotriose; D-Mannose; D-Mannose 6-phosphate; mannotriose (beta-1,4); Midazolam; Midazolam Glucuronide; Midazolam-Glucuronide; methanol; D-Methionine; L-methionine; L-methionyl-L-alanine; L-methionine-R-sulfoxide; L-Methionine Sulfoxide; magnesium; Misonidazole; Misonidazole Glucuronide; Mn2+; D-Mannitol; 3-(n-Morpholino)Propanesulfonic Acid; Menaquinone 7; Menaquinone 8; Morphine; Morphine 3-Glucuronide; Morphine 6-Glucuronide; methanesulfonate; Metronidazole; Metronidazole Beta-D-Glucuronide; Sodium; Nicotinate; Nicotinamide; Ammonium; NMN; Nitrite; Nitrate; Nisoldipine (M5); Nisoldipine (M5) Glucuronide; Norverapamil; Norverapamil Glucuronide; O2; octadecanoate (n-C18:0); O-Desmethylepigalantamine; O-Desmethylepigalantamine Glucuronide; O-Desmethylgalantamine; O-Desmethylgalantamine Glucuronide; Etravarine Monohydroxylated (M1, M2, M3); Etravarine Monohydroxylated Glucuronide (M7); P-Hydroxyphenobarbital; Phenobarbital O-Glucuronide; Ornithine; oxalate(2-); phenylacetate; Lead; p-Cresol; L-phenylalanine; Protoheme; p-hydroxyphenylpropionic acid; 3-(3-Hydroxyphenyl)Propionate Glucuronide; Phenacetin Glucuronide; hydrogenphosphate; Pimelate; (R)-Pantothenate; Propionate; Diphosphate; Phenylpropanoate; L-proline; Probenecid; Probenecid Acyl Beta-D-Glucuronide; Prontosil; Prontosil Glucuronide; Propranolol; Propranolol Glucuronide; Paroxetine Mi; Paroxetine Mii; Paroxetine Mii Glucuronide; Paroxetine Mi Glucuronide; Putrescine; pitavastatin; pitavastatin-glucuronide; pravastatin; pravastatin glucuronide; Pyridoxamine; Pyridoxal; Pyridoxine; R406; Lactam N-Glucuronide Of R406; R529; Glucuronide R529; R788 (Fostamatinib); Regorafenib; regorafenib-N-ß-glucuronide; Repaglinide; Repaglinide Acyl-Beta-D-Glucuronide; D-ribose; Riboflavin; L-Rhamnose; SKF 104557 (N-Despropyl Ropinirole).
Boundary reactions, extracellular space, both ways: SKF 104557 Carbamyl Glucuronide; SKF 96990; SKF 96990 Glucuronide; Hydroxy Ropinirole; SKF 89124 Glucuronide; rosuvastatin; rosuvastatin-glucuronide; Salicin; Sb-611855 (Intermediate Of M3); Sb_Y (Intermediate Of M4); D-glucitol; SCH 488128; SCH 57871; SCH 57871 Glucuronide; selenate; selenite; D-serine; L-serine; Nw 1689 (N-Dealkylated Safinamide); Nw 1689 Acyl Glucuronide; Sulfathiazole; Sulfathiazole Glucuronide; Siroheme; simvastatin-acyl-glucuronide; 2-Sulfamoylacetylphenol; 2-Sulfamoylacetylphenol Glucuronide; simvastatin dihydroxy acid form; SN-38; SN38 glucuronide; sulfate; Spermidine; Sulfinpyrazone; Sulfinpyrazone Glucuronide; Sulfinpyrazone Sulfone; Sulfinpyrazone Sulfone Glucuronide; Sitagliptin; Sitagliptin M3 (Ether Glucuronide Conjugate Of A Hydroxylated Derivative); Sitagliptin M4 (N-Carbomyl Glucuronide Conjugate); Stachyose; Succinate; Sucrose; sulfoacetate; D-Tagaturonate; N-(2-Methyl-3-Chlorophenyl)-Anthranilic Acid; Taurine; taurocholate; taurochenodeoxycholate; Taurodeoxycholic acid; Troglitazone; Troglitazone Glucuronide; 5,6,7,8-Tetrahydrofolate; Thiamin; L-threonine; thiomethyl-sulphoxide-conjugate-acetaminophen; Thymidine; Tolfenamic Acid; Tolfenamic Acid 1A; Tolfenamic Acid 1B; Tolfenamic Acid 1X; Tolfenamic Acid 2; Tolfenamic Acid 2A; Tolfenamic Acid 3; Tolfenamic Acid 4; N-(2-Hydroxymethyl-3-Chlorophenyl)-Anthranilic Acid; N-(2-Hydroxymethyl-3-Chloro-4-Hydroxyphenyl)-Anthranilic Acid; N-(2-Formyl-3-Chlorophenyl) Anthranilic Acid; N-(2-Methyl-3- Chloro-4-Hydroxyphenyl)-Anthranilic Acid; Tolfenamic Acid M4A; N-(2-Methyl-3-Chloro-5-Hydroxyphenyl)-Anthranilic Acid; Tolfenamic Acid M5A; Tolfenamic Acid M5B; N-(2-Carboxy-3-Chlorophenyl)-Anthranilic Acid; N-(2-Methyl-3-Chloro-4-Metoxyphenyl)-Anthranilic Acid; Telmisartan; Telmisartan Glucuronide; trimethylamine; thiomethyl-conjugate-acetaminophen; Trimethylamine N-oxide; Tolcapone; Tolcapone N-Acetyl Amino Metabolite; Tolcapone N-Acetyl Amino Glucuronide; Tolcapone Amine Derivative; Tolcapone Amine Glucuronide; Tolcapone 3-Beta-D-Glucuronide; Tempol 1-O-Glucuronide And 4-O-Glucoside; Tempol 4-O-Glucoside; Tempol 4-O-Glucuronide; Tempol Hydroxylamine; Trehalose; L-tryptophan; thiomethyl-sulphoxide-acetaminophen-glucuronide; thiosulfate(2-); tetradecanoate (n-C14:0); L-tyrosine; uracil; Uridine; L-valine; Xanthine; xanthosine; aldehydo-D-xylose; Zinc.